AGORA2 Salmonella enterica subsp enterica serovar Newport str CVM 19447: Starch and sucrose metabolism
Organism: Salmonella enterica subsp enterica serovar Newport str CVM 19447
23 reactions and 26 genes.

reaction | equation | compartment | EC | gene rule | PMID
Amylomaltase (maltotriose) | Maltose + maltotriose -> D-glucose + Maltotetraose | cytosol | 2.4.1.25 | SEEN447_RS43345 | -
beta-glucosidase (methyl-alpha-D-glucoside) | H2O + alpha-Methyl-D-glucoside <-> D-glucose + methanol | cytosol | 3.2.1.21 | SEEN447_RS32920 or WP_000871555.1 | -
beta-glucosidase | H2O + beta-Methylglucoside <-> D-glucose + methanol | cytosol | 3.2.1.21 | SEEN447_RS32920 or WP_000871555.1 | -
Sucrose:sucrose 1F-beta-D-fructosyltransferase | 2 Sucrose <-> 1F-beta-D-Fructosylsucrose + D-glucose | cytosol | - | WP_000191406.1 or SEEN447_RS35910 | -
Amylomaltase (maltotetraose) | Maltose + Maltotetraose -> D-glucose + maltopentaose | cytosol | 2.4.1.25 | SEEN447_RS43345 | -
Amylomaltase (maltopentaose) | Maltose + maltopentaose -> D-glucose + Maltohexaose | cytosol | 2.4.1.25 | SEEN447_RS43345 | -
Amylomaltase (maltohexaose) | Maltose + Maltohexaose -> D-glucose + maltoheptaose | cytosol | 2.4.1.25 | SEEN447_RS43345 | -
Maltodextrin phosphorylase (maltoheptaose) | maltoheptaose + phosphate <-> D-Glucose 1-phosphate + Maltohexaose | cytosol | 2.4.1.1 | WP_000082250.1 or SEEN447_RS43340 | -
3 phospho D glyceroyl phosphate alpha D glucose 1 phosphate 6 phosphotransferase | 3-Phospho-D-glyceroyl phosphate + D-Glucose 1-phosphate <-> 3-Phospho-D-glycerate + Alpha-D-Glucose 1,6-bisphosphate | cytosol | - | SEEN447_RS23845 | -
Glucose-1-phosphate cytidylyltransferase (EC 2.7.7.33) | CTP + D-Glucose 1-phosphate + H+ <-> CDPglucose + Diphosphate | cytosol | 2.7.7.33 | SEEN447_RS34705 or WP_000648783.1 | -
Maltodextrin phosphorylase (maltopentaose) | maltopentaose + phosphate <-> D-Glucose 1-phosphate + Maltotetraose | cytosol | 2.4.1.1 | SEEN447_RS43340 or WP_000082250.1 | -
Maltodextrin phosphorylase (maltohexaose) | Maltohexaose + phosphate <-> D-Glucose 1-phosphate + maltopentaose | cytosol | 2.4.1.1 | SEEN447_RS43340 or WP_000082250.1 | -
1,4-beta-D-Glucan glucohydrolase | cellobiose + H2O -> 2 D-glucose | cytosol | 3.2.1.21 | WP_000871555.1 or SEEN447_RS32920 | -
beta-glucoside kinase, cellobiose kinase | ATP + cellobiose -> 6-Phospho-beta-D-glucosyl-(1,4)-D-glucose + ADP + H+ | cytosol | - | WP_001257323.1 or SEEN447_RS36900 | -
glycogen synthase (ADPGlc) | ADP alpha-D-glucoside(2-) -> ADP + Glycogen + H+ | cytosol | 2.4.1.21 | SEEN447_RS43270 | -
glycogen phosphorylase | Glycogen + phosphate -> D-Glucose 1-phosphate | cytosol | - | (WP_000082250.1 or SEEN447_RS43340) or (WP_000993424.1 or SEEN447_RS43275) | -
Alpha-Glucosidase | H2O + Maltose -> 2 D-glucose | cytosol | 3.2.1.20 | WP_000107279.1 or SEEN447_RS44250 | -
maltose-6-phosphate hydrolase | H2O + Maltose 6-phosphate -> D-Glucose 6-phosphate + D-glucose | cytosol | 3.2.1.122 | - | -
alpha,alpha-trehalose-phosphate synthase (UDP-forming) | D-Glucose 6-phosphate + UDPglucose -> H+ + alpha,alpha-Trehalose 6-phosphate + UDP | cytosol | 2.4.1.15 | SEEN447_RS35535 | -
trehalose-6-phosphate hydrolase | H2O + alpha,alpha-Trehalose 6-phosphate -> D-Glucose 6-phosphate + D-glucose | cytosol | 3.2.1.93 | SEEN447_RS38445 | -
trehalose-phosphatase | H2O + alpha,alpha-Trehalose 6-phosphate -> phosphate + Trehalose | cytosol | 3.1.3.12 | SEEN447_RS35530 | -
Alpha, Alpha-Trehalase | H2O + Trehalose -> 2 D-glucose | cytosol | 3.2.1.28 | (WP_000612815.1 or SEEN447_RS33500 or WP_000934257.1) or SEEN447_RS42940 | -
maltose O-acetyltransferase | Acetyl-CoA + Maltose <-> Acetyl-maltose + CoA | cytosol | 2.3.1.79 | WP_001278792.1 or SEEN447_RS44600 | -

Genes: SEEN447_RS43345, WP_000871555.1, SEEN447_RS32920, WP_001257323.1, SEEN447_RS36900, SEEN447_RS23845, SEEN447_RS34705, WP_000648783.1, WP_000082250.1, SEEN447_RS43340, WP_000993424.1, SEEN447_RS43275, SEEN447_RS43270, WP_000107279.1, SEEN447_RS44250, WP_001278792.1, SEEN447_RS44600, WP_000191406.1, SEEN447_RS35910, SEEN447_RS38445, SEEN447_RS35530, SEEN447_RS35535, WP_000612815.1, SEEN447_RS33500, WP_000934257.1, SEEN447_RS42940